One subsystem of AGORA2 Bacillus cereus MC67, a genome-scale metabolic model of Bacillus cereus MC67, version 2.01: 4 reactions and 10 genes.

1. Retinol Dehydrogenase (All-Trans), EC 1.1.1.1, 1.1.1.105
   Nicotinamide adenine dinucleotide + All-trans-Retinol <-> proton + Nicotinamide adenine dinucleotide - reduced + All-trans-Retinal  (cytosol)
   Genes: WP_002161002.1 or WP_002159032.1 or WP_002161597.1 or II3_RS24220 or WP_002158029.1 or II3_RS16350 or II3_RS00905

2. Retinol Isomerase (11-Cis), EC 5.2.1.7
   All-trans-Retinol <-> 11-cis-retinol  (cytosol)
   Genes: WP_002159914.1

3. Long-Chain-Alcohol O-Fatty-Acyltransferase, EC 2.3.1.75, 2.3.1.76, 2.3.1.135
   Palmitoyl-CoA (n-C16:0CoA) + 11-cis-retinol <-> 11-Cis-Retinyl-Palmitate + Coenzyme A  (cytosol)
   Genes: II3_RS11565 or WP_002113123.1

4. Acyl-CoA:retinol O-acyltransferase
   Acyl coenzyme A + All-trans-Retinol <-> Retinyl Ester + Coenzyme A + proton  (cytosol)
   Genes: II3_RS11565 or WP_002113123.1

Subsystem: Vitamin A metabolism